D-Amino acid metabolism - Dietzia sp. DQ12-45-1b
KEGG pathway did00470
Organism: Dietzia sp. DQ12-45-1b (Prokaryotes > Bacteria > Actinomycetota > Dietzia)
Derived from the reference map by orthology, which does not show that the pathway is active here.
Only part of this genome's gene assignments is listed here.
Class: Metabolism > Metabolism of other amino acids

Reactions
meso-2,6-Diaminoheptanedioate => L-Lysine. meso-2,6-Diaminoheptanedioate <=> L-Lysine + CO2 (R00451, EC 4.1.1.20). Catalysed by diaminopimelate decarboxylase: GJR88_03095.
